Nucleotide metabolism - Mesomycoplasma conjunctivae
KEGG pathway mco01232
Organism: Mesomycoplasma conjunctivae (Prokaryotes > Bacteria > Mycoplasmatota > Mesomycoplasma)
The steps and any description are KEGG's general ones. This genome's genes are matched to them by orthology.
Only part of this genome's gene assignments is listed here.
Class: Pathway map

## Deoxyribonucleotide biosynthesis, ADP/GDP/CDP/UDP => dATP/dGTP/dCTP/dUTP (module M00053, partly present)
(1) ADP => dADP. dADP + Thioredoxin disulfide + H2O <=> Thioredoxin + ADP (R02017, EC 1.17.4.1). Catalysed by ribonucleoside-diphosphate reductase alpha chain: nrdE (MCJ_000080); ribonucleoside-diphosphate reductase beta chain: nrdF (MCJ_000100).
(2) dADP <=> dATP. Reaction R01137.
(3) New starting compound: GDP => dGDP. dGDP + Thioredoxin disulfide + H2O <=> GDP + Thioredoxin (R02019, EC 1.17.4.1). Catalysed by ribonucleoside-diphosphate reductase alpha chain: nrdE; ribonucleoside-diphosphate reductase beta chain: nrdF.
(4) dGDP <=> dGTP. Reaction R01857.
(5) New starting compound: CDP => dCDP. dCDP + Thioredoxin disulfide + H2O <=> Thioredoxin + CDP (R02024, EC 1.17.4.1). Catalysed by ribonucleoside-diphosphate reductase alpha chain: nrdE; ribonucleoside-diphosphate reductase beta chain: nrdF.
(6) dCDP <=> dCTP. Reaction R02326.
(7) New starting compound: UDP <=> dUDP. dUDP + Thioredoxin disulfide + H2O <=> Thioredoxin + UDP (R02018, EC 1.17.4.1). Catalysed by ribonucleoside-diphosphate reductase alpha chain: nrdE; ribonucleoside-diphosphate reductase beta chain: nrdF.
(8) dUDP <=> dUTP. Reaction R02331.

## Pyrimidine ribonucleotide biosynthesis, UMP => UDP/UTP,CDP/CTP (module M00052, partly present)
(1) UMP <=> UDP. ATP + UMP <=> ADP + UDP (R00158, EC 2.7.4.22). Catalysed by uridylate kinase: pyrH (MCJ_006770).
(2) UDP <=> UTP. Reaction R00156.
(3) UTP => CTP. ATP + UTP + Ammonia <=> ADP + Orthophosphate + CTP (R00571, EC 6.3.4.2). Catalysed by CTP synthase: pyrG (MCJ_005770). Alternatively: ATP + UTP + L-Glutamine + H2O <=> ADP + Orthophosphate + CTP + L-Glutamate (R00573, EC 6.3.4.2). Catalysed by CTP synthase: pyrG.
(4) CTP <=> CDP. Reaction R00570.

## Further reactions
* dTMP => dTDP. ATP + dTMP <=> ADP + dTDP (R02094, EC 2.7.4.9). Catalysed by dTMP kinase: tmk (MCJ_003810).
* Inosine <=> Hypoxanthine. Inosine + Orthophosphate <=> Hypoxanthine + alpha-D-Ribose 1-phosphate (R01863, EC 2.4.2.1). Catalysed by purine-nucleoside phosphorylase: deoD (MCJ_005600).
* AMP <=> ADP. ATP + AMP <=> 2 ADP (R00127, EC 2.7.4.3). Catalysed by adenylate kinase: adk (MCJ_001500).
* GMP <=> GDP. ATP + GMP <=> ADP + GDP (R00332, EC 2.7.4.8). Catalysed by guanylate kinase: gmk (MCJ_006290).
* Guanosine <=> Guanine. Guanosine + Orthophosphate <=> Guanine + alpha-D-Ribose 1-phosphate (R02147, EC 2.4.2.1). Catalysed by purine-nucleoside phosphorylase: deoD.
* Adenine <=> AMP. AMP + Diphosphate <=> Adenine + 5-Phospho-alpha-D-ribose 1-diphosphate (R00190, EC 2.4.2.7). Catalysed by adenine phosphoribosyltransferase: apt (MCJ_004300).
* Deoxyguanosine <=> Guanine. Deoxyguanosine + Orthophosphate <=> Guanine + 2-Deoxy-D-ribose 1-phosphate (R01969, EC 2.4.2.1). Catalysed by purine-nucleoside phosphorylase: deoD.
* dGMP <=> dGDP. ATP + dGMP <=> ADP + dGDP (R02090, EC 2.7.4.8). Catalysed by guanylate kinase: gmk.
* Uracil => UMP. UMP + Diphosphate <=> Uracil + 5-Phospho-alpha-D-ribose 1-diphosphate (R00966, EC 2.4.2.9). Catalysed by uracil phosphoribosyltransferase: upp (MCJ_005560).
* Uridine <=> Uracil. Uridine + Orthophosphate <=> Uracil + alpha-D-Ribose 1-phosphate (R01876, EC 2.4.2.2). Catalysed by pyrimidine-nucleoside phosphorylase: deoA (MCJ_005580), deoA (MCJ_005590).
* CMP <=> CDP. ATP + CMP <=> ADP + CDP (R00512, EC 2.7.4.25). Catalysed by CMP/dCMP kinase: cmk (MCJ_002310).
* Cytidine => Uridine. Cytidine + H2O <=> Uridine + Ammonia (R01878, EC 3.5.4.5). Catalysed by cytidine deaminase: cdd (MCJ_002770).
* Cytidine <=> Cytosine. Cytidine + Orthophosphate <=> Cytosine + alpha-D-Ribose 1-phosphate (R02296, EC 2.4.2.2). Catalysed by pyrimidine-nucleoside phosphorylase: deoA.
* dUMP => dUDP. ATP + dUMP <=> ADP + dUDP (R02098, EC 2.7.4.9). Catalysed by dTMP kinase: tmk.
* Deoxyuridine => dUMP. ATP + Deoxyuridine <=> ADP + dUMP (R02099, EC 2.7.1.21). Catalysed by thymidine kinase: tdk (MCJ_007010).
* dCMP <=> dCDP. ATP + dCMP <=> ADP + dCDP (R01665, EC 2.7.4.25). Catalysed by CMP/dCMP kinase: cmk.
* Deoxycytidine => Deoxyuridine. Deoxycytidine + H2O <=> Deoxyuridine + Ammonia (R02485, EC 3.5.4.5). Catalysed by cytidine deaminase: cdd.
* Thymidine => dTMP. ATP + Thymidine <=> ADP + dTMP (R01567, EC 2.7.1.21). Catalysed by thymidine kinase: tdk.
* Thymidine <=> Thymine. Thymidine + Orthophosphate <=> Thymine + 2-Deoxy-D-ribose 1-phosphate (R01570, EC 2.4.2.2). Catalysed by pyrimidine-nucleoside phosphorylase: deoA.
* Adenosine <=> Adenine. Adenosine + Orthophosphate <=> Adenine + alpha-D-Ribose 1-phosphate (R01561, EC 2.4.2.1). Catalysed by purine-nucleoside phosphorylase: deoD.
* Xanthosine <=> Xanthine. Xanthosine + Orthophosphate <=> Xanthine + alpha-D-Ribose 1-phosphate (R02297, EC 2.4.2.1). Catalysed by purine-nucleoside phosphorylase: deoD.
* Deoxyinosine <=> Hypoxanthine. Deoxyinosine + Orthophosphate <=> Hypoxanthine + 2-Deoxy-D-ribose 1-phosphate (R02748, EC 2.4.2.1). Catalysed by purine-nucleoside phosphorylase: deoD.
* dAMP <=> dADP. ATP + dAMP <=> ADP + dADP (R01547, EC 2.7.4.3). Catalysed by adenylate kinase: adk.
* Deoxyadenosine <=> Adenine. Deoxyadenosine + Orthophosphate <=> Adenine + 2-Deoxy-D-ribose 1-phosphate (R02557, EC 2.4.2.1). Catalysed by purine-nucleoside phosphorylase: deoD.
